Path2Models BMID000000141833: Propanoate metabolism
Organism: Porphyromonas gingivalis (strain ATCC 33277 / DSM 20709 / JCM 12257)
4 reactions and 6 genes.
The model assigns no subsystems; reactions are grouped by the KEGG pathway of their KEGG reaction, so a group may be only a fragment of its pathway. Arrows are two-way because the pipeline did not curate directions.

- succinyl-CoA(5-) ⇌ (R)-methylmalonyl-CoA(5-) in the intracellular. (R)-Methylmalonyl-CoA CoA-carbonylmutase (EC 5.4.99.2), encoded by scpA [PGN_0456] or mutA [PGN_0457]. KEGG R00833.
- ATP + propionate ⇌ propanoyl phosphate + ADP in the intracellular. ATP:propanoate phosphotransferase (EC 2.7.2.1, 2.7.2.15), encoded by PGN_RS05655 [PGN_1178]. KEGG R01353.
- CoA + propanoyl phosphate ⇌ propionyl-CoA(4-) + phosphate in the intracellular. propanoyl-CoA:phosphate propanoyltransferase (EC 2.3.1.8, 2.3.1.n10), encoded by pta [PGN_1179]. KEGG R00921.
- acetoacetate + acetyl-CoA(4-) ⇌ acetoacetyl-CoA(4-) + acetate in the intracellular. Acetoacetyl-CoA:acetate CoA-transferase (EC 2.8.3.8), encoded by PGN_RS05575 [PGN_1162] or PGN_RS05620 [PGN_1171]. KEGG R01359.